A KEGG organism pathway
Organism: Escherichia coli LY180 (Prokaryotes > Bacteria > Enterobacteria > Escherichia)
Genes are placed on KEGG's reference pathway by orthology. The organism may not use every step.

[Reaction sequence 1]
1) GTP => 2,5-Diamino-6-(5-phospho-D-ribosylamino)pyrimidin-4(3H)-one. GTP + 4 H2O <=> Formate + 2,5-Diamino-6-(5-phospho-D-ribosylamino)pyrimidin-4(3H)-one + 2 Orthophosphate (R00425, EC 3.5.4.25). Catalysed by GTP cyclohydrolase II: ribA (LY180_06495).
2) 2,5-Diamino-6-(5-phospho-D-ribosylamino)pyrimidin-4(3H)-one => 5-Amino-6-(5'-phosphoribosylamino)uracil. 2,5-Diamino-6-(5-phospho-D-ribosylamino)pyrimidin-4(3H)-one + H2O <=> 5-Amino-6-(5'-phosphoribosylamino)uracil + Ammonia (R03459, EC 3.5.4.26). Catalysed by diaminohydroxyphosphoribosylaminopyrimidine deaminase / 5-amino-6-(5-phosphoribosylamino)uracil reductase: ribD (LY180_02400).
3) 5-Amino-6-(5'-phosphoribosylamino)uracil => 5-Amino-6-(5'-phospho-D-ribitylamino)uracil. 5-Amino-6-(5'-phospho-D-ribitylamino)uracil + NADP+ <=> 5-Amino-6-(5'-phosphoribosylamino)uracil + NADPH + H+ (R03458, EC 1.1.1.193). Catalysed by diaminohydroxyphosphoribosylaminopyrimidine deaminase / 5-amino-6-(5-phosphoribosylamino)uracil reductase: ribD.
4) 5-Amino-6-(5'-phospho-D-ribitylamino)uracil => 5-Amino-6-(1-D-ribitylamino)uracil. 5-Amino-6-(5'-phospho-D-ribitylamino)uracil + H2O <=> 5-Amino-6-(1-D-ribitylamino)uracil + Orthophosphate (R07280, EC 3.1.3.104). Catalysed by FMN hydrolase / 5-amino-6-(5-phospho-D-ribitylamino)uracil phosphatase: LY180_04445; FMN hydrolase / 5-amino-6-(5-phospho-D-ribitylamino)uracil phosphatase: LY180_19740.
5) New starting compound: D-Ribulose 5-phosphate => L-3,4-Dihydroxybutan-2-one 4-phosphate. D-Ribulose 5-phosphate <=> L-3,4-Dihydroxybutan-2-one 4-phosphate + Formate (R07281, EC 4.1.99.12). Catalysed by 3,4-dihydroxy 2-butanone 4-phosphate synthase: ribB (LY180_15710).
6) 5-Amino-6-(1-D-ribitylamino)uracil + L-3,4-Dihydroxybutan-2-one 4-phosphate => 6,7-Dimethyl-8-(D-ribityl)lumazine. 5-Amino-6-(1-D-ribitylamino)uracil + L-3,4-Dihydroxybutan-2-one 4-phosphate <=> 6,7-Dimethyl-8-(D-ribityl)lumazine + 2 H2O + Orthophosphate (R04457, EC 2.5.1.78). Catalysed by 6,7-dimethyl-8-ribityllumazine synthase: ribH (LY180_02405).
7) 6,7-Dimethyl-8-(D-ribityl)lumazine => Riboflavin. 2 6,7-Dimethyl-8-(D-ribityl)lumazine <=> Riboflavin + 5-Amino-6-(1-D-ribitylamino)uracil (R00066, EC 2.5.1.9). Catalysed by riboflavin synthase: LY180_08665.
8) Riboflavin => FMN. ATP + Riboflavin <=> ADP + FMN (R00549, EC 2.7.1.26). Catalysed by riboflavin kinase / FMN adenylyltransferase: LY180_00125.
9) FMN => FAD. ATP + FMN <=> Diphosphate + FAD (R00161, EC 2.7.7.2). Catalysed by riboflavin kinase / FMN adenylyltransferase: LY180_00125.

[Further reactions]
- FMN => Riboflavin. FMN + H2O <=> Riboflavin + Orthophosphate (R00548, EC 3.1.3.102, 3.1.3.2). Catalysed by 4-phytase / acid phosphatase: LY180_05140; acid phosphatase (class B): aphA (LY180_21300); FMN hydrolase / 5-amino-6-(5-phospho-D-ribitylamino)uracil phosphatase: LY180_04445; FMN hydrolase / 5-amino-6-(5-phospho-D-ribitylamino)uracil phosphatase: LY180_19740.
- Riboflavin => Reduced riboflavin. Reduced riboflavin + NADP+ <=> Riboflavin + NADPH + H+ (R05707, EC 1.5.1.41). Catalysed by NAD(P)H-flavin reductase: fre (LY180_19910).
- FMN => Reduced FMN. Reduced FMN + NAD+ <=> FMN + NADH + H+ (R05705, EC 1.5.1.36, 1.5.1.41). Catalysed by flavin reductase (NADH): LY180_22795; NAD(P)H-flavin reductase: fre.
- Dimethylallyl phosphate + Reduced FMN => Prenylated FMNH2. Dimethylallyl phosphate + Reduced FMN <=> Prenylated FMNH2 + Orthophosphate (R11225, EC 2.5.1.129). Catalysed by flavin prenyltransferase: LY180_11975, LY180_13915.
- FMN => Reduced FMN. Reduced FMN + NADP+ <=> FMN + NADPH + H+ (R05706, EC 1.5.1.38). Catalysed by FMN reductase: LY180_04925.
- Riboflavin => Reduced riboflavin. Reduced riboflavin + NAD+ <=> Riboflavin + NADH + H+ (R09750, EC 1.5.1.36, 1.5.1.41). Catalysed by flavin reductase (NADH): LY180_22795; NAD(P)H-flavin reductase: fre.
- FAD => FADH2. FADH2 + NAD+ <=> FAD + NADH + H+ (R09748, EC 1.5.1.36). Catalysed by flavin reductase (NADH): LY180_22795.
- Dimethylallyl diphosphate => Dimethylallyl phosphate. Dimethylallyl diphosphate + H2O <=> Dimethylallyl phosphate + Orthophosphate (R12896, EC 3.6.1.-). Catalysed by ADP-ribose diphosphatase: nudF (LY180_15675); phosphatase NudJ: LY180_05875.
- Prenol => Dimethylallyl phosphate. Prenol + ATP <=> Dimethylallyl phosphate + ADP (R12897, EC 2.7.1.-). Catalysed by hydroxyethylthiazole kinase: LY180_11000.

Name of this pathway: Riboflavin metabolism - Escherichia coli LY180
KEGG pathway ecol00740
Class: Metabolism > Metabolism of cofactors and vitamins

[Modules complete in this genome]
- Riboflavin biosynthesis, plants and bacteria, GTP => riboflavin/FMN/FAD (M00125)
